Cardiolipin Biosynthesis CL(a-13:0/a-15:0/i-16:0/a-15:0)[rac] (SMP0412583)

Organism: Mus musculus
Category: Metabolite Pathway / Metabolic

Summary:
Cardiolipin (CL) is an important component of the inner mitochondrial membrane where it constitutes about 20% of the total lipid composition. It is essential for the optimal function of numerous enzymes that are involved in mitochondrial energy metabolism (Wikipedia). Cardiolipin biosynthesis occurs mainly in the mitochondria, but there also exists an alternative synthesis route for CDP-diacylglycerol that takes place in the endoplasmic reticulum. This second route may supplement this pathway. All membrane-localized enzymes are coloured dark green in the image. First, dihydroxyacetone phosphate (or glycerone phosphate) from glycolysis is used by the cytosolic enzyme glycerol-3-phosphate dehydrogenase [NAD(+)] to synthesize sn-glycerol 3-phosphate. Second, the mitochondrial outer membrane enzyme glycerol-3-phosphate acyltransferase esterifies an acyl-group to the sn-1 position of sn-glycerol 3-phosphate to form 1-acyl-sn-glycerol 3-phosphate (lysophosphatidic acid or LPA). Third, the enzyme 1-acyl-sn-glycerol-3-phosphate acyltransferase converts LPA into phosphatidic acid (PA or 1,2-diacyl-sn-glycerol 3-phosphate) by esterifying an acyl-group to the sn-2 position of the glycerol backbone. PA is then transferred to the inner mitochondrial membrane to continue cardiolipin synthesis. Fourth, magnesium-dependent phosphatidate cytidylyltransferase catalyzes the conversion of PA into CDP-diacylglycerol. Fifth, CDP-diacylglycerol--glycerol-3-phosphate 3-phosphatidyltransferase synthesizes phosphatidylglycerophosphate (PGP). Sixth, phosphatidylglycerophosphatase and protein-tyrosine phosphatase dephosphorylates PGP to form phosphatidylglycerol (PG). Last, cardiolipin synthase catalyzes the synthesis of cardiolipin by transferring a phosphatidyl group from a second CDP-diacylglycerol to PG. It requires a divalent metal cation cofactor.

Reactions among these elements:
1. Dihydroxyacetone phosphate + NADH => Glycerol 3-phosphate + NAD; catalyst: Glycerol-3-phosphate dehydrogenase [NAD(+)], cytoplasmic (Gpd1)
2. Anteisotridecanoyl-CoA + Glycerol 3-phosphate => Coenzyme A + LysoPA(a-13:0/0:0); catalyst: Glycerol-3-phosphate acyltransferase
3. LysoPA(a-13:0/0:0) + Anteisopentadecanoyl-CoA => PA(a-13:0/a-15:0) + Coenzyme A; catalyst: 1-Acyl-sn-glycerol-3-phosphate acyltransferase epsilon
4. Cytidine triphosphate + PA(a-13:0/a-15:0) => Pyrophosphate + CDP-DG(a-13:0/a-15:0); catalyst: Phosphatidate cytidylyltransferase 2
5. CDP-DG(a-13:0/a-15:0) + Glycerol 3-phosphate => PGP(a-13:0/a-15:0) + Cytidine monophosphate; catalyst: CDP-diacylglycerol--glycerol-3-phosphate 3-phosphatidyltransferase, mitochondrial

Proteins:
Glycerol-3-phosphate dehydrogenase [NAD(+)], cytoplasmic (Gpd1, P13707); Glycerol-3-phosphate dehydrogenase [NAD(+)], cytoplasmic (Gpd1, Q5DTS5); 1-Acyl-sn-glycerol-3-phosphate acyltransferase epsilon (Agpat5, Q9D1E8); 1-acyl-sn-glycerol-3-phosphate acyltransferase epsilon (Agpat5, Q8CGN6); Phosphatidate cytidylyltransferase 2 (Cds2, Q99L43); Phosphatidate cytidylyltransferase 2 (Cds2, Q6NSU1); CDP-diacylglycerol--glycerol-3-phosphate 3-phosphatidyltransferase, mitochondrial (Pgs1, Q8BHF7); CDP-diacylglycerol--glycerol-3-phosphate 3-phosphatidyltransferase, mitochondrial (Pgs1, Q8R4R7); Phosphatidylglycerophosphatase and protein-tyrosine phosphatase 1 (Ptpmt1, Q66GT5); Phosphatidylglycerophosphatase and protein-tyrosine phosphatase 1 (Ptpmt1, Q9D622); Glycerol-3-phosphate acyltransferase; Cardiolipin synthase

Genes in the diagram:
Gpam, Crls1

Metabolites:
Anteisopentadecanoyl-CoA; Anteisotridecanoyl-CoA; CDP-DG(a-13:0/a-15:0); CDP-DG(i-16:0/a-15:0); Coenzyme A; Cytidine monophosphate; Cytidine triphosphate; Dihydroxyacetone phosphate; Glycerol 3-phosphate; Hydrogen Ion; LysoPA(a-13:0/0:0); NAD; NADH; PA(a-13:0/a-15:0); PG(16:0/16:0); PGP(a-13:0/a-15:0); Phosphate; Pyrophosphate; Water

References:
PMID 3027100, PMID 3755721, PMID 3015943, PMID 1721057, PMID 16682971, PMID 16141072